Path2Models BMID000000142393: Purine metabolism
Organism: Actinoplanes sp. (strain ATCC 31044 / CBS 674.73 / SE50/110)
88 reactions and 76 genes.
The model assigns no subsystems; reactions are grouped by the KEGG pathway of their KEGG reaction, so a group may be only a fragment of its pathway. Arrows are two-way because the pipeline did not curate directions.

reaction | equation | compartment | EC | gene rule | PMID
MNXR4545_i: ATP:pyruvate 2-O-phosphotransferase | pyruvate + ATP <-> H(+) + ADP + phosphoenolpyruvate | intracellular | 2.7.1.40 | ACPL_1815 or ACPL_1365 | -
MNXR59149_i: GTP:pyruvate 2-O-phosphotransferase | H(+) + pyruvate + GTP <-> H(+) + GDP(2-) + phosphoenolpyruvate | intracellular | 2.7.1.40 | ACPL_1815 or ACPL_1365 | -
MNXR55888_i: 2'-Deoxyguanosine 5'-diphosphate:oxidized-thioredoxin 2'-oxidoreductase | thioredoxin + GDP(2-) <-> thioredoxin disulfide + H2O + dGDP | intracellular | 1.17.4.1 | ACPL_649 or ACPL_650 or ACPL_7148 | -
MNXR55214_i: ATP:dGMP phosphotransferase | dGDP + ADP <-> ATP + dGMP(2-) | intracellular | 2.7.4.12, 2.7.4.8 | ACPL_6469 | -
MNXR3881_i: 2'-Deoxyguanosine 5'-monophosphate phosphohydrolase | H2O + dGMP(2-) <-> 2'-deoxyguanosine + phosphate | intracellular | 3.1.3.2, 3.1.3.31, 3.1.3.5, 3.1.3.6, 3.6.1.11 | ACPL_1512 or ACPL_680 or ACPL_888 | -
MNXR4525_i: Deoxyguanosine:orthophosphate ribosyltransferase | guanine + 2-deoxy-alpha-D-ribose 1-phosphate(2-) <-> 2'-deoxyguanosine + phosphate | intracellular | 2.4.2.1, 2.4.2.4 | ACPL_8137 | -
MNXR3905_i: dGTP triphosphohydrolase | H2O + dGTP(3-) <-> H(+) + triphosphate(4-) + 2'-deoxyguanosine | intracellular | 3.1.5.1 | ACPL_1452 or ACPL_7063 | -
MNXR1527_i: ATP:deoxyguanosine 5'-phosphotransferase | H(+) + dGMP(2-) + ADP <-> ATP + 2'-deoxyguanosine | intracellular | 2.7.1.113, 2.7.1.74 | ACPL_1512 or ACPL_680 or ACPL_888 | -
MNXR3894_i: 2'-Deoxyguanosine 5'-triphosphate diphosphohydrolase | H2O + dGTP(3-) <-> H(+) + diphosphate(3-) + dGMP(2-) | intracellular | 3.5.4.25, 3.6.1.-, 3.6.1.19, 3.6.1.23, 3.6.1.55, 3.6.1.56 | ACPL_1172 or ACPL_929 | -
MNXR55597_i: 5-phosphoribosylamine:diphosphate phospho-alpha-D-ribosyltransferase (glutamate-amidating) | H2O + L-glutamine zwitterion + 5-phosphoribosyl diphosphate <-> diphosphate(3-) + 5-phosphonato-D-ribosylaminium(1-) + L-glutamate | intracellular | 2.4.2.14 | ACPL_236 | -
MNXR32727_i: Xanthosine-5'-phosphate:L-glutamine amido-ligase (AMP-forming) | H2O + 5'-xanthylate(2-) + ATP + L-glutamine zwitterion <-> 2 H(+) + diphosphate(3-) + GMP(3-) + AMP + L-glutamate | intracellular | 6.3.4.1, 6.3.5.2 | ACPL_873 | -
MNXR55855_i: 5'-Phosphoribosylformylglycinamide:L-glutamine amido-ligase (ADP-forming) | H2O + ATP + L-glutamine zwitterion + N(2)-formyl-N(1)-(5-phospho-D-ribosyl)glycinamide(2-) <-> H(+) + 2-(Formamido)-N1-(5-prime-phosphoribosyl)acetamidine + ADP + L-glutamate + phosphate | intracellular | 6.3.5.3 | ACPL_231 or ACPL_232 or ACPL_233 | -
MNXR55853_i: 2-(Formamido)-N1-(5-phosphoribosyl)acetamidine cyclo-ligase (ADP-forming) | H(+) + ATP + 2-(Formamido)-N1-(5-prime-phosphoribosyl)acetamidine <-> H(+) + 5-amino-1-(5-phosphonato-D-ribosyl)imidazol-3-ium + ADP + phosphate | intracellular | 6.3.3.1 | ACPL_237 | -
MNXR590_i: 5-amino-1-(5-phospho-D-ribosyl)imidazole:carbon-dioxide ligase (ADP-forming) | 2 H(+) + 5-carboxylatoamino-1-(5-O-phosphonato-D-ribosyl)imidazole(3-) + ADP + phosphate <-> ATP + 5-amino-1-(5-phosphonato-D-ribosyl)imidazol-3-ium + bicarbonate | intracellular | 6.3.4.18 | ACPL_975 | -
MNXR2788_i: Xanthosine-5'-phosphate:ammonia ligase (AMP-forming) | 2 H(+) + diphosphate(3-) + GMP(3-) + AMP <-> NH4(+) + 5'-xanthylate(2-) + ATP | intracellular | 6.3.4.1, 6.3.5.2 | ACPL_873 | -
MNXR1403_i: Deoxyadenosine aminohydrolase | H(+) + H2O + 2'-deoxyadenosine <-> NH4(+) + 2'-deoxyinosine | intracellular | 3.5.4.17, 3.5.4.4 | ACPL_5523 or ACPL_6558 or ACPL_7764 | -
MNXR4527_i: Deoxyinosine:orthophosphate ribosyltransferase | hypoxanthine + 2-deoxy-alpha-D-ribose 1-phosphate(2-) <-> phosphate + 2'-deoxyinosine | intracellular | 2.4.2.1, 2.4.2.4 | ACPL_8137 | -
MNXR466_i: Adenosine aminohydrolase | H(+) + H2O + adenosine <-> NH4(+) + inosine | intracellular | 3.5.4.4 | ACPL_5523 or ACPL_6558 or ACPL_7764 | -
MNXR3873_i: Inosine 5'-monophosphate phosphohydrolase | inosine + phosphate <-> IMP(2-) + H2O | intracellular | 3.1.3.1, 3.1.3.31, 3.1.3.5 | ACPL_1512 or ACPL_680 or ACPL_888 | -
MNXR54990_i: IMP:L-aspartate ligase (GDP-forming) | H(+) + IMP(2-) + L-aspartate(1-) + GTP <-> 2 H(+) + GDP(2-) + N(6)-(1,2-dicarboxylatoethyl)-AMP(4-) + phosphate | intracellular | 6.3.4.4 | ACPL_226 or ACPL_6714 | -
MNXR514_i: N6-(1,2-dicarboxyethyl)AMP AMP-lyase (fumarate-forming) | AMP + fumarate(2-) <-> N(6)-(1,2-dicarboxylatoethyl)-AMP(4-) | intracellular | 4.3.2.2 | ACPL_230 | -
MNXR55568_i: ATP:GMP phosphotransferase | H(+) + GMP(3-) + ATP <-> GDP(2-) + ADP | intracellular | 2.7.4.8 | ACPL_6469 | -
MNXR59154_i: polyribonucleotide:phosphate guanylyltransferase | A 3'-phosphopolynucleotide + phosphate <-> GDP(2-) + A 3'-phosphopolynucleotide | intracellular | 2.7.7.8 | ACPL_7204 | -
MNXR59152_i: polyribonucleotide:phosphate adenylyltransferase | A 3'-phosphopolynucleotide + phosphate <-> A 3'-phosphopolynucleotide + ADP | intracellular | 2.7.7.8 | ACPL_7204 | -
MNXR59150_i: ATP:polynucleotide adenylyltransferase | ATP + A 3'-phosphopolynucleotide <-> diphosphate(3-) + A 3'-phosphopolynucleotide | intracellular | 2.7.7.19, 2.7.7.48, 2.7.7.6 | ACPL_6468 or ACPL_773 or ACPL_774 or ACPL_811 | -
MNXR59156_i: GTP:RNA guanylyltransferase (DNA-directed) | A 3'-phosphopolynucleotide + GTP <-> diphosphate(3-) + A 3'-phosphopolynucleotide | intracellular | 2.7.7.48, 2.7.7.6 | ACPL_6468 or ACPL_773 or ACPL_774 or ACPL_811 | -
MNXR485_i: ATP diphosphate-lyase (cyclizing; 3',5'-cyclic-AMP-forming) | ATP <-> diphosphate(3-) + 3',5'-cyclic AMP(1-) | intracellular | 4.6.1.1 | ACPL_3698 | -
MNXR14582_i: Deoxyadenosine 5'-triphosphate:DNA deoxynucleotidyltransferase (DNA-directed) | diphosphate(3-) + DNA <-> dATP + DNA | intracellular | 2.7.7.7 | ACPL_117 or ACPL_1392 or ACPL_1659 or ACPL_1776 or ACPL_1827 or ACPL_1946 or ACPL_496 or ACPL_6692 or ACPL_8134 | -
MNXR55765_i: ATP:dADP phosphotransferase | ATP + dADP <-> dATP + ADP | intracellular | 2.7.4.6 | ACPL_1365 or ACPL_1815 | -
MNXR59224_i: dATP:pyruvate 2-O-phosphotransferase | pyruvate + dATP <-> H(+) + dADP + phosphoenolpyruvate | intracellular | 2.7.1.40 | ACPL_1815 or ACPL_1365 | -
MNXR55886_i: 2'-Deoxyadenosine 5'-diphosphate:oxidized-thioredoxin 2'-oxidoreductase | thioredoxin + ADP <-> thioredoxin disulfide + H2O + dADP | intracellular | 1.17.4.1 | ACPL_649 or ACPL_650 or ACPL_7148 | -
MNXR55198_i: ATP:dAMP phosphotransferase | dADP + ADP <-> ATP + dAMP | intracellular | 2.7.4.11, 2.7.4.3 | ACPL_6377 or ACPL_803 | -
MNXR3879_i: 2'-Deoxyadenosine 5'-monophosphate phosphohydrolase | H2O + dAMP <-> 2'-deoxyadenosine + phosphate | intracellular | 3.1.3.5 | ACPL_1512 or ACPL_680 or ACPL_888 | -
MNXR4523_i: Deoxyadenosine:orthophosphate ribosyltransferase | adenine + 2-deoxy-alpha-D-ribose 1-phosphate(2-) <-> 2'-deoxyadenosine + phosphate | intracellular | 2.4.2.1, 2.4.2.4 | ACPL_8137 | -
MNXR1405_i: ATP:deoxyadenosine 5'-phosphotransferase | H(+) + dAMP + ADP <-> ATP + 2'-deoxyadenosine | intracellular | 2.7.1.74, 2.7.1.76 | ACPL_1512 or ACPL_680 or ACPL_888 | -
MNXR59293_i: dGTP:pyruvate 2-O-phosphotransferase | pyruvate + dGTP(3-) <-> H(+) + dGDP + phosphoenolpyruvate | intracellular | 2.7.1.40 | ACPL_1815 or ACPL_1365 | -
MNXR55762_i: ATP:dGDP phosphotransferase | H(+) + ATP + dGDP <-> dGTP(3-) + ADP | intracellular | 2.7.4.6 | ACPL_1365 or ACPL_1815 | -
MNXR14583_i: Deoxyguanosine 5'-triphosphate:DNA deoxynucleotidyltransferase (DNA-directed) | diphosphate(3-) + DNA <-> dGTP(3-) + DNA | intracellular | 2.7.7.7 | ACPL_117 or ACPL_1392 or ACPL_1659 or ACPL_1776 or ACPL_1827 or ACPL_1946 or ACPL_496 or ACPL_6692 or ACPL_8134 | -
MNXR54984_i: AMP:diphosphate phospho-D-ribosyltransferase | adenine + 5-phosphoribosyl diphosphate <-> diphosphate(3-) + AMP | intracellular | 2.4.2.7, 2.4.2.8 | ACPL_180 or ACPL_6529 | -
MNXR55640_i: IMP:diphosphate phospho-D-ribosyltransferase | hypoxanthine + 5-phosphoribosyl diphosphate <-> diphosphate(3-) + IMP(2-) | intracellular | 2.4.2.8 | ACPL_8091 | -
MNXR3100_i: IMP:NAD+ oxidoreductase | H(+) + NADH(2-) + 5'-xanthylate(2-) <-> IMP(2-) + H2O + NAD(+) | intracellular | 1.1.1.205 | ACPL_869 or ACPL_870 | -
MNXR3904_i: Inosine 5'-triphosphate pyrophosphohydrolase | H2O + ITP(3-) <-> H(+) + diphosphate(3-) + IMP(2-) | intracellular | 3.6.1.-, 3.6.1.19, 3.6.1.8 | ACPL_1172 or ACPL_929 | -
MNXR3099_i: IMP 1,2-hydrolase (decyclizing) | IMP(2-) + H2O <-> 5-formamido-1-(5-phospho-D-ribosyl)imidazole-4-carboxamide(2-) | intracellular | 2.1.2.3, 3.5.4.10 | ACPL_897 | -
MNXR588_i: 10-Formyltetrahydrofolate:5'-phosphoribosyl-5-amino-4-imidazolecarboxamide formyltransferase | 10-formyltetrahydrofolate(2-) + 5-amino-1-(5-phospho-D-ribosyl)imidazole-4-carboxamide(2-) <-> 5-formamido-1-(5-phospho-D-ribosyl)imidazole-4-carboxamide(2-) + (6S)-5,6,7,8-tetrahydrofolate | intracellular | 2.1.2.3 | ACPL_897 or ACPL_6226 or ACPL_896 | -
MNXR589_i: 5-formaminoimidazole-4-carboxamide-1-beta-D-ribofuranosyl 5'-monophosphate synthetase | ATP + 5-amino-1-(5-phospho-D-ribosyl)imidazole-4-carboxamide(2-) + formate <-> 5-formamido-1-(5-phospho-D-ribosyl)imidazole-4-carboxamide(2-) + ADP + phosphate | intracellular | 6.3.4.- | ACPL_897 | -
MNXR2551_i: 10-Formyltetrahydrofolate:5'-phosphoribosylglycinamide formyltransferase | H(+) + N(2)-formyl-N(1)-(5-phospho-D-ribosyl)glycinamide(2-) + (6S)-5,6,7,8-tetrahydrofolate <-> 10-formyltetrahydrofolate(2-) + N(1)-(5-phospho-D-ribosyl)glycinamide(1-) | intracellular | 2.1.2.2 | ACPL_6226 or ACPL_896 or ACPL_897 | -
MNXR4421_i: 5-Phospho-D-ribosylamine:glycine ligase (ADP-forming) | H(+) + N(1)-(5-phospho-D-ribosyl)glycinamide(1-) + ADP + phosphate <-> glycine + ATP + 5-phosphonato-D-ribosylaminium(1-) | intracellular | 6.3.4.13 | ACPL_227 | -
MNXR56494_i: 5'-Inosinate phosphoribohydrolase | hypoxanthine + D-ribose 5-phosphate <-> IMP(2-) + H2O | intracellular | 3.2.2.12 | ACPL_8091 | -
MNXR56050_i: XMP:pyrophosphate phosphoribosyltransferase | 9H-xanthine + 5-phosphoribosyl diphosphate <-> diphosphate(3-) + 5'-xanthylate(2-) | intracellular | 2.4.2.22, 2.4.2.8 | ACPL_8091 | -
MNXR55611_i: GMP:diphosphate 5-phospho-alpha-D-ribosyltransferase | guanine + 5-phosphoribosyl diphosphate <-> diphosphate(3-) + GMP(3-) | intracellular | 2.4.2.22, 2.4.2.7, 2.4.2.8 | ACPL_8091 or ACPL_180 or ACPL_6529 | -
MNXR3882_i: Guanosine 5'-monophosphate phosphohydrolase | guanosine + phosphate <-> GMP(3-) + H2O | intracellular | 3.1.3.1, 3.1.3.2, 3.1.3.25, 3.1.3.31, 3.1.3.5, 3.1.3.6, 3.6.1.11 | ACPL_1512 or ACPL_680 or ACPL_888 | -
MNXR3897_i: GTP diphosphohydrolase (diphosphate-forming) | H2O + GTP <-> H(+) + diphosphate(3-) + GMP(3-) | intracellular | 3.5.4.25, 3.6.1.19, 3.6.1.55, 3.6.1.8, 3.6.1.9 | ACPL_1172 or ACPL_929 | -
MNXR4764_i: ATP:sulfate adenylyltransferase | H(+) + ATP + sulfate <-> diphosphate(3-) + adenosine 5'-phosphosulfate | intracellular | 2.7.7.4 | ACPL_7782 or ACPL_7783 or ACPL_915 | -
MNXR513_i: ATP:adenylylsulfate 3'-phosphotransferase | H(+) + 3'-phosphoadenosine-5'-phosphosulfate + ADP <-> adenosine 5'-phosphosulfate + ATP | intracellular | 2.7.1.25 | ACPL_7782 or ACPL_7784 | -
MNXR3896_i: XTP pyrophosphohydrolase | H(+) + diphosphate(3-) + 5'-xanthylate(2-) <-> XTP(3-) + H2O | intracellular | 3.6.1.-, 3.6.1.19 | ACPL_1172 or ACPL_929 | -
MNXR55792_i: 2'-Deoxyinosine-5'-triphosphate pyrophosphohydrolase | dITP + H2O <-> H(+) + diphosphate(3-) + dIMP | intracellular | 3.6.1.-, 3.6.1.19 | ACPL_1172 or ACPL_929 | -
MNXR2843_i: GTP diphosphate-lyase (cyclizing; 3',5'-cyclic-GMP-forming) | diphosphate(3-) + 3',5'-cyclic GMP(1-) <-> GTP | intracellular | 4.6.1.1, 4.6.1.2 | ACPL_3698 | -
MNXR54985_i: 1-(5'-Phosphoribosyl)-5-amino-4-imidazolecarboxamide:pyrophosphate phosphoribosyltransferase | 5-phosphoribosyl diphosphate + 5-amino-4-imidazolecarboxyamide <-> diphosphate(3-) + 5-amino-1-(5-phospho-D-ribosyl)imidazole-4-carboxamide(2-) | intracellular | 2.4.2.7 | ACPL_180 or ACPL_6529 | -
MNXR515_i: 1-(5'-Phosphoribosyl)-5-amino-4-(N-succinocarboxamide)-imidazole AMP-lyase | (2S)-2-[5-amino-1-(5-O-phosphonato-beta-D-ribosyl)imidazole-4-carboxamido]succinate <-> 5-amino-1-(5-phospho-D-ribosyl)imidazole-4-carboxamide(2-) + fumarate(2-) | intracellular | 4.3.2.2 | ACPL_230 | -
MNXR3872_i: Xanthosine 5'-phosphate phosphohydrolase | H2O + 5'-xanthylate(2-) <-> xanthosine + phosphate | intracellular | 3.1.3.5 | ACPL_1512 or ACPL_680 or ACPL_888 | -
MNXR4528_i: Xanthosine:orthophosphate ribosyltransferase | 9H-xanthine + alpha-D-ribose 1-phosphate(2-) <-> xanthosine + phosphate | intracellular | 2.4.2.-, 2.4.2.1 | ACPL_8137 | -
MNXR3054_i: hypoxanthine:NAD+ oxidoreductase | H2O + hypoxanthine + NAD(+) <-> H(+) + NADH(2-) + 9H-xanthine | intracellular | 1.1.1.204, 1.17.1.4 | ACPL_2775 or ACPL_2776 or ACPL_2777 | -
MNXR5348_i: xanthine:NAD+ oxidoreductase | H(+) + NADH(2-) + 7,9-dihydro-1H-purine-2,6,8(3H)-trione <-> 9H-xanthine + H2O + NAD(+) | intracellular | 1.1.1.204, 1.17.1.4 | ACPL_2775 or ACPL_2776 or ACPL_2777 | -
MNXR5351_i: Hypoxanthine:oxygen oxidoreductase | H2O + hypoxanthine + dioxygen <-> 9H-xanthine + hydrogen peroxide | intracellular | 1.17.1.4, 1.17.3.2, 1.2.3.11 | ACPL_2775 or ACPL_2776 or ACPL_2777 | -
MNXR5352_i: Xanthine:oxygen oxidoreductase | hydrogen peroxide + 7,9-dihydro-1H-purine-2,6,8(3H)-trione <-> 9H-xanthine + H2O + dioxygen | intracellular | 1.17.3.2 | ACPL_2775 or ACPL_2776 or ACPL_2777 | -
MNXR55757_i: ATP:GDP phosphotransferase | H(+) + GTP + ADP <-> ATP + GDP(2-) | intracellular | 2.7.4.6, 2.7.4.8 | ACPL_1365 or ACPL_1815 | -
MNXR4526_i: inosine:phosphate alpha-D-ribosyltransferase | hypoxanthine + alpha-D-ribose 1-phosphate(2-) <-> inosine + phosphate | intracellular | 2.4.2.1, 2.4.2.15, 2.4.2.44 | ACPL_8137 | -
MNXR5297_i: Urea amidohydrolase | 2 H(+) + urea + H2O <-> CO(2) + 2 NH4(+) | intracellular | 3.5.1.5 | ACPL_6513 or ACPL_6514 or ACPL_6515 | -
MNXR1064_i: ATP:carbamate phosphotransferase | 2 H(+) + carbamoyl phosphate(2-) + ADP <-> CO(2) + NH4(+) + ATP | intracellular | 2.7.2.2 | ACPL_3997 | -
MNXR55861_i: ATP:D-ribose-5-phosphate diphosphotransferase | H(+) + AMP + 5-phosphoribosyl diphosphate <-> ATP + D-ribose 5-phosphate | intracellular | 2.7.6.1 | ACPL_6739 or ACPL_7788 | -
MNXR55844_i: D-Ribose 1,5-phosphomutase | alpha-D-ribose 1-phosphate(2-) <-> D-ribose 5-phosphate | intracellular | 5.4.2.2, 5.4.2.7 | ACPL_2870 | -
MNXR54983_i: ADP-ribose ribophosphohydrolase | H2O + ADP-D-ribose <-> 2 H(+) + AMP + D-ribose 5-phosphate | intracellular | 3.6.1.-, 3.6.1.13, 3.6.1.21, 3.6.1.53 | ACPL_6345 | -
MNXR4425_i: 1-(5-Phosphoribosyl)-5-amino-4-carboxyimidazole:L-aspartate ligase (ADP-forming) | H(+) + (2S)-2-[5-amino-1-(5-O-phosphonato-beta-D-ribosyl)imidazole-4-carboxamido]succinate + ADP + phosphate <-> ATP + L-aspartate(1-) + 5-amino-1-(5-phosphonato-D-ribosyl)imidazole-4-carboxylate | intracellular | 6.3.2.6 | ACPL_8174 | -
MNXR591_i: 5-carboxyamino-1-(5-phospho-D-ribosyl)imidazole carboxymutase | 5-amino-1-(5-phosphonato-D-ribosyl)imidazole-4-carboxylate <-> 5-carboxylatoamino-1-(5-O-phosphonato-D-ribosyl)imidazole(3-) | intracellular | 5.4.99.18 | ACPL_976 | -
MNXR883_i: ATP:ADP phosphatransferase | ATP + ADP <-> ATP + ADP | intracellular | 2.4.2.12, 2.7.4.6, 3.6.4.10 | ACPL_1365 or ACPL_1815 | -
MNXR479_i: ATP:AMP phosphotransferase | AMP + ATP <-> 2 ADP | intracellular | 2.7.4.3 | ACPL_6377 or ACPL_803 | -
MNXR486_i: ATP:adenosine 5'-phosphotransferase | H(+) + AMP + ADP <-> adenosine + ATP | intracellular | 2.7.1.20, 2.7.1.74 | ACPL_1638 or ACPL_1512 or ACPL_680 or ACPL_888 | -
MNXR3880_i: Adenosine 5'-monophosphate phosphohydrolase | adenosine + phosphate <-> AMP + H2O | intracellular | 3.1.3.1, 3.1.3.2, 3.1.3.31, 3.1.3.5, 3.1.3.6, 3.6.1.11, 3.6.1.5, 3.6.1.9 | ACPL_1512 or ACPL_680 or ACPL_888 or ACPL_1638 | -
MNXR4522_i: Adenosine:phosphate alpha-D-ribosyltransferase | adenosine + phosphate <-> adenine + alpha-D-ribose 1-phosphate(2-) | intracellular | 2.4.2.1, 2.4.2.28 | ACPL_8137 | -
MNXR56080_i: Adenosine ribohydrolase | H2O + adenosine <-> adenine + beta-D-ribose | intracellular | 3.2.2.1, 3.2.2.7, 3.2.2.8 | ACPL_8137 | -
MNXR4524_i: guanosine:phosphate alpha-D-ribosyltransferase | guanine + alpha-D-ribose 1-phosphate(2-) <-> guanosine + phosphate | intracellular | 2.4.2.1, 2.4.2.15 | ACPL_8137 | -
MNXR55766_i: ATP:IDP phosphotransferase | H(+) + ATP + IDP <-> ITP(3-) + ADP | intracellular | 2.7.4.6 | ACPL_1365 | -
MNXR8375_i: 5-hydroxyisourate amidohydrolase | H(+) + 5-hydroxy-2-oxo-4-ureido-2,5-dihydro-1H-imidazole-5-carboxylate <-> 5-hydroxyisouric acid + H2O | intracellular | 3.5.2.17 | ACPL_6613 | -
MNXR55609_i: guanosine 3'-diphosphate 5'-triphosphate 5'-phosphohydrolase | 2 H(+) + guanosine 3',5'-bis(diphosphate) + phosphate <-> H(+) + guanosine 3'-diphosphate 5'-triphosphate + H2O | intracellular | 3.6.1.11, 3.6.1.40 | ACPL_937 | -
MNXR55610_i: ATP:GTP 3'-diphosphotransferase | H(+) + AMP + guanosine 3'-diphosphate 5'-triphosphate <-> ATP + GTP | intracellular | 2.7.6.5 | ACPL_1658 or ACPL_6528 | -
MNXR37_i: 2',3'-Cyclic GMP 3'-nucleotidohydrolase | H2O + 2',3'-cyclic GMP <-> H(+) + 3'-GMP | intracellular | 3.1.4.16 | ACPL_1505 | -
MNXR36_i: 2',3'-Cyclic AMP 3'-nucleotidohydrolase | H2O + 2',3'-cyclic AMP <-> H(+) + 3'-AMP | intracellular | 3.1.4.16 | ACPL_1505 | -
MNXR55758_i: ATP:dIDP phosphotransferase | dIDP + ATP <-> dITP + ADP | intracellular | 2.7.4.6 | ACPL_1365 | -

Genes: ACPL_1815, ACPL_1365, ACPL_6739, ACPL_7788, ACPL_2870, ACPL_649, ACPL_650, ACPL_7148, ACPL_236, ACPL_227, ACPL_6226, ACPL_896, ACPL_897, ACPL_237, ACPL_230, ACPL_8174, ACPL_7204, ACPL_3698, ACPL_6468, ACPL_773, ACPL_774, ACPL_811, ACPL_117, ACPL_1392, ACPL_1659, ACPL_1776, ACPL_1827, ACPL_1946, ACPL_496, ACPL_6692, ACPL_8134, ACPL_6377, ACPL_803, ACPL_226, ACPL_6714, ACPL_1512, ACPL_680, ACPL_888, ACPL_1638, ACPL_180, ACPL_6529, ACPL_5523, ACPL_6558, ACPL_7764, ACPL_8137, ACPL_869, ACPL_870, ACPL_873, ACPL_8091, ACPL_6469, ACPL_6513, ACPL_6514, ACPL_6515, ACPL_6613, ACPL_937, ACPL_1658, ACPL_6528, ACPL_7782, ACPL_7783, ACPL_915, ACPL_7784, ACPL_2775, ACPL_2776, ACPL_2777, ACPL_231, ACPL_232, ACPL_233, ACPL_1172, ACPL_929, ACPL_1505, ACPL_1452, ACPL_7063, ACPL_6345, ACPL_3997, ACPL_975, ACPL_976